One subsystem of KBase model GCF_000007025.1, a genome-scale metabolic model of Rickettsia conorii str. Malish 7: 9 reactions and 1 gene.
The model file names no subsystems; reactions are grouped by the subsystem or pathway that their identifiers have in BiGG, VMH, KEGG or MetaCyc, so a group may be only a fragment of its pathway.

1. D-arabino-hex-3-ulose-6-phosphate formaldehyde-lyase (D-ribulose-5-phosphate-forming), EC 4.1.2.43
   D-arabino-6-Phospho-hex-3-ulose → Formaldehyde + D-Ribulose5-phosphate  (cytosol)

2. D-ribose-5-phosphate aldose-ketose-isomerase, EC 5.3.1.6
   ribose-5-phosphate ⇌ D-Ribulose5-phosphate  (cytosol)
   Genes: rpiB

3. 6-Phospho-D-glucono-1,5-lactone lactonohydrolase, EC 3.1.1.31
   H2O + 6-phospho-D-glucono-1-5-lactone → H+ + 6-Phospho-D-gluconate  (cytosol)

4. 6-Phospho-D-gluconate hydro-lyase(2-dehydro-3-deoxy-6-phospho-D-gluconate-forming), EC 4.2.1.12
   6-Phospho-D-gluconate → H2O + 2-Keto-3-deoxy-6-phosphogluconate  (cytosol)

5. 2-dehydro-3-deoxy-D-gluconate-6-phosphate D-glyceraldehyde-3-phosphate-lyase, EC 4.1.2.-, 4.1.2.14
   2-Keto-3-deoxy-6-phosphogluconate → Pyruvate + Glyceraldehyde3-phosphate  (cytosol)

6. Sedoheptulose-7-phosphate:D-glyceraldehyde-3-phosphate glycolaldehyde transferase, EC 2.2.1.1
   Glyceraldehyde3-phosphate + Sedoheptulose7-phosphate → ribose-5-phosphate + D-Xylulose5-phosphate  (cytosol)

7. ATP:D-ribose-5-phosphate diphosphotransferase, EC 2.7.6.1
   ATP + ribose-5-phosphate → AMP + H+ + PRPP  (cytosol)

8. D-Ribulose-5-phosphate 3-epimerase, EC 5.1.3.1
   D-Xylulose5-phosphate → D-Ribulose5-phosphate  (cytosol)

9. sedoheptulose-7-phosphate:D-glyceraldehyde-3-phosphate glyceronetransferase, EC 2.2.1.2
   D-fructose-6-phosphate + D-Erythrose4-phosphate → Glyceraldehyde3-phosphate + Sedoheptulose7-phosphate  (cytosol)

Subsystem: Pentose phosphate pathway